modelPP_EST (edkerk/pcSecYeastSpecies): Reactions with no subsystem (part 45 of 129)
Organism: Komagataella phaffii GS115
18090 reactions and 849 genes.

reaction | equation | compartment | EC | gene rule | PMID
r_PAS_chr1-1_0241_subunit_degradation | 657 H2O + 657 ATP + PAS_chr1-1_0241_subunit → 657 H+ + 657 Phosphate + 12 L-Glutamine + 36 L-Glutamate + 657 ADP + 7 L-Methionine + 39 L-Serine + 26 L-Alanine + 27 L-Aspartate + 24 Glycine + 26 L-Asparagine + 26 L-Arginine + 5 L-Tryptophan + 25 L-Phenylalanine + 44 L-Lysine + 18 L-Tyrosine + 27 L-Threonine + 4 L-Cysteine + 59 L-Leucine + 15 L-Histidine + 31 L-Valine + 28 L-Proline + 28 L-Isoleucine | cytoplasm | - | - | -
r_PAS_chr1-1_0243_subunit_degradation | 356 H2O + 356 ATP + PAS_chr1-1_0243_subunit → 356 H+ + 356 Phosphate + 17 L-Glutamine + 17 L-Glutamate + 356 ADP + 5 L-Methionine + 28 L-Serine + 5 L-Alanine + 9 L-Aspartate + 20 Glycine + 15 L-Asparagine + 10 L-Arginine + L-Tryptophan + 9 L-Phenylalanine + 18 L-Lysine + 9 L-Tyrosine + 21 L-Threonine + 6 L-Cysteine + 29 L-Leucine + 8 L-Histidine + 15 L-Valine + 12 L-Proline + 21 L-Isoleucine | cytoplasm | - | - | -
r_PAS_chr1-1_0259_subunit_degradation | 262 H2O + 262 ATP + PAS_chr1-1_0259_subunit → 262 H+ + 262 Phosphate + 5 L-Glutamine + 22 L-Glutamate + 262 ADP + 5 L-Methionine + 5 L-Serine + 8 L-Alanine + 34 L-Aspartate + 7 Glycine + 21 L-Asparagine + 6 L-Arginine + 11 L-Phenylalanine + 25 L-Lysine + 10 L-Tyrosine + L-Threonine + 18 L-Leucine + L-Histidine + 10 L-Valine + 7 L-Proline + 7 L-Isoleucine | cytoplasm | - | - | -
r_PAS_chr1-1_0266_subunit_degradation | 1283 H2O + 1283 ATP + PAS_chr1-1_0266_subunit → 1283 H+ + 1283 Phosphate + 31 L-Glutamine + 55 L-Glutamate + 1283 ADP + 27 L-Methionine + 100 L-Serine + 59 L-Alanine + 33 L-Aspartate + 72 Glycine + 43 L-Asparagine + 39 L-Arginine + 11 L-Tryptophan + 61 L-Phenylalanine + 33 L-Lysine + 36 L-Tyrosine + 45 L-Threonine + 9 L-Cysteine + 106 L-Leucine + 30 L-Histidine + 86 L-Valine + 42 L-Proline + 70 L-Isoleucine | cytoplasm | - | - | -
r_PAS_chr1-1_0286_SP_degradation | 27 H2O + 27 ATP + PAS_chr1-1_0286_sp → 27 H+ + 27 Phosphate + 3 L-Glutamine + L-Glutamate + 27 ADP + L-Methionine + L-Serine + L-Alanine + Glycine + L-Arginine + L-Phenylalanine + L-Tyrosine + 4 L-Threonine + 2 L-Histidine + 2 L-Proline + 2 L-Isoleucine | cytoplasm | - | - | -
r_PAS_chr1-1_0287_SP_degradation | 27 H2O + 27 ATP + PAS_chr1-1_0287_sp → 27 H+ + 27 Phosphate + 3 L-Glutamate + 27 ADP + L-Methionine + 3 L-Serine + L-Alanine + 2 L-Aspartate + 2 L-Asparagine + L-Arginine + L-Phenylalanine + L-Lysine + 3 L-Threonine + L-Histidine + 2 L-Valine | cytoplasm | - | - | -
r_PAS_chr1-1_0315_subunit_degradation | 109 H2O + 109 ATP + PAS_chr1-1_0315_subunit → 109 H+ + 109 Phosphate + 8 L-Glutamine + 9 L-Glutamate + 109 ADP + 2 L-Methionine + 4 L-Serine + 8 L-Alanine + 3 L-Aspartate + 4 Glycine + 5 L-Asparagine + 6 L-Arginine + 4 L-Phenylalanine + 11 L-Lysine + 2 L-Tyrosine + 5 L-Threonine + 6 L-Leucine + 2 L-Histidine + L-Valine + L-Proline + 4 L-Isoleucine | cytoplasm | - | - | -
r_PAS_chr1-1_0319_subunit_degradation | 458 H2O + 458 ATP + PAS_chr1-1_0319_subunit → 458 H+ + 458 Phosphate + 10 L-Glutamine + 23 L-Glutamate + 458 ADP + 9 L-Methionine + 29 L-Serine + 30 L-Alanine + 21 L-Aspartate + 27 Glycine + 19 L-Asparagine + 12 L-Arginine + 4 L-Tryptophan + 17 L-Phenylalanine + 27 L-Lysine + 12 L-Tyrosine + 17 L-Threonine + 3 L-Cysteine + 26 L-Leucine + 10 L-Histidine + 24 L-Valine + 15 L-Proline + 19 L-Isoleucine | cytoplasm | - | - | -
r_PAS_chr1-1_0322_subunit_degradation | 165 H2O + 165 ATP + PAS_chr1-1_0322_subunit → 165 H+ + 165 Phosphate + 3 L-Glutamine + 11 L-Glutamate + 165 ADP + 3 L-Methionine + 7 L-Serine + 15 L-Alanine + 6 L-Aspartate + 3 Glycine + 4 L-Asparagine + 6 L-Arginine + L-Tryptophan + 4 L-Phenylalanine + 10 L-Lysine + 4 L-Tyrosine + 7 L-Threonine + L-Cysteine + 18 L-Leucine + 2 L-Histidine + 8 L-Valine + 7 L-Proline + 8 L-Isoleucine | cytoplasm | - | - | -
r_PAS_chr1-1_0341_SP_degradation | 27 H2O + 27 ATP + PAS_chr1-1_0341_sp → 27 H+ + 27 Phosphate + 4 L-Glutamate + 27 ADP + L-Methionine + 3 L-Serine + L-Aspartate + Glycine + L-Asparagine + L-Phenylalanine + 2 L-Lysine + L-Tyrosine + 2 L-Threonine + L-Leucine + L-Histidine + L-Valine + L-Isoleucine | cytoplasm | - | - | -
r_PAS_chr1-1_0354_SP_degradation | 27 H2O + 27 ATP + PAS_chr1-1_0354_sp → 27 H+ + 27 Phosphate + 2 L-Glutamate + 27 ADP + 2 L-Methionine + 4 L-Serine + 2 L-Alanine + 2 L-Aspartate + Glycine + L-Arginine + L-Lysine + L-Threonine + 3 L-Leucine + L-Histidine + L-Valine | cytoplasm | - | - | -
r_PAS_chr1-1_0358_SP_degradation | 27 H2O + 27 ATP + PAS_chr1-1_0358_sp → 27 H+ + 27 Phosphate + 2 L-Glutamate + 27 ADP + L-Methionine + 3 L-Serine + L-Alanine + 2 Glycine + 2 L-Asparagine + 4 L-Arginine + 2 L-Lysine + L-Threonine + L-Leucine + 2 L-Isoleucine | cytoplasm | - | - | -
r_PAS_chr1-1_0391_SP_degradation | 23 H2O + 23 ATP + PAS_chr1-1_0391_sp → 23 H+ + 23 Phosphate + L-Glutamine + L-Glutamate + 23 ADP + L-Methionine + 4 L-Serine + 3 L-Alanine + 2 Glycine + 5 L-Leucine + L-Valine | cytoplasm | - | - | -
r_PAS_chr1-1_0392_subunit_degradation | 621 H2O + 621 ATP + PAS_chr1-1_0392_subunit → 621 H+ + 621 Phosphate + 22 L-Glutamine + 35 L-Glutamate + 621 ADP + 13 L-Methionine + 44 L-Serine + 14 L-Alanine + 25 L-Aspartate + 27 Glycine + 15 L-Asparagine + 26 L-Arginine + 9 L-Tryptophan + 31 L-Phenylalanine + 32 L-Lysine + 9 L-Tyrosine + 27 L-Threonine + 11 L-Cysteine + 44 L-Leucine + 13 L-Histidine + 30 L-Valine + 23 L-Proline + 29 L-Isoleucine | cytoplasm | - | - | -
r_PAS_chr1-1_0393_SP_degradation | 27 H2O + 27 ATP + PAS_chr1-1_0393_sp → 27 H+ + 27 Phosphate + 27 ADP + L-Methionine + 3 L-Serine + L-Alanine + 2 L-Aspartate + Glycine + 4 L-Asparagine + 2 L-Arginine + 3 L-Tyrosine + L-Threonine + L-Leucine + 2 L-Proline | cytoplasm | - | - | -
r_PAS_chr1-1_0395_SP_degradation | 27 H2O + 27 ATP + PAS_chr1-1_0395_sp → 27 H+ + 27 Phosphate + 3 L-Glutamate + 27 ADP + L-Methionine + L-Serine + L-Alanine + 3 L-Aspartate + L-Asparagine + L-Arginine + L-Phenylalanine + 2 L-Threonine + 2 L-Leucine + L-Histidine + 3 L-Valine + L-Proline | cytoplasm | - | - | -
r_PAS_chr1-1_0401_SP_degradation | 27 H2O + 27 ATP + PAS_chr1-1_0401_sp → 27 H+ + 27 Phosphate + L-Glutamine + 2 L-Glutamate + 27 ADP + L-Methionine + 2 L-Serine + L-Alanine + 2 L-Aspartate + 2 Glycine + L-Arginine + L-Phenylalanine + 2 L-Lysine + L-Tyrosine + L-Leucine + L-Histidine + L-Valine + L-Proline + L-Isoleucine | cytoplasm | - | - | -
r_PAS_chr1-1_0411_SP_degradation | 27 H2O + 27 ATP + PAS_chr1-1_0411_sp → 27 H+ + 27 Phosphate + L-Glutamate + 27 ADP + L-Methionine + L-Serine + 2 L-Alanine + L-Aspartate + 2 Glycine + L-Asparagine + L-Phenylalanine + L-Lysine + L-Threonine + 2 L-Leucine + L-Histidine + 2 L-Valine + 2 L-Proline + 2 L-Isoleucine | cytoplasm | - | - | -
r_PAS_chr1-1_0432_subunit_degradation | 517 H2O + 517 ATP + PAS_chr1-1_0432_subunit → 517 H+ + 517 Phosphate + 10 L-Glutamine + 32 L-Glutamate + 517 ADP + 8 L-Methionine + 30 L-Serine + 30 L-Alanine + 16 L-Aspartate + 35 Glycine + 22 L-Asparagine + 25 L-Arginine + 7 L-Tryptophan + 15 L-Phenylalanine + 24 L-Lysine + 16 L-Tyrosine + 25 L-Threonine + 2 L-Cysteine + 35 L-Leucine + 5 L-Histidine + 29 L-Valine + 14 L-Proline + 19 L-Isoleucine | cytoplasm | - | - | -
r_PAS_chr1-1_0459_SP_degradation | 27 H2O + 27 ATP + PAS_chr1-1_0459_sp → 27 H+ + 27 Phosphate + L-Glutamate + 27 ADP + L-Methionine + L-Serine + 2 L-Alanine + 4 L-Asparagine + L-Arginine + 2 L-Lysine + L-Tyrosine + L-Leucine + L-Valine + 2 L-Proline + 4 L-Isoleucine | cytoplasm | - | - | -
r_PAS_chr1-1_0475_subunit_degradation | 609 H2O + 609 ATP + PAS_chr1-1_0475_subunit → 609 H+ + 609 Phosphate + 15 L-Glutamine + 40 L-Glutamate + 609 ADP + 5 L-Methionine + 33 L-Serine + 41 L-Alanine + 16 L-Aspartate + 39 Glycine + 11 L-Asparagine + 22 L-Arginine + 6 L-Tryptophan + 20 L-Phenylalanine + 35 L-Lysine + 17 L-Tyrosine + 22 L-Threonine + 55 L-Leucine + 12 L-Histidine + 32 L-Valine + 25 L-Proline + 24 L-Isoleucine | cytoplasm | - | - | -
r_PAS_chr1-1_0484_subunit_degradation | 227 H2O + 227 ATP + PAS_chr1-1_0484_subunit → 227 H+ + 227 Phosphate + 10 L-Glutamine + 14 L-Glutamate + 227 ADP + 4 L-Methionine + 12 L-Serine + 16 L-Alanine + 11 L-Aspartate + 5 Glycine + 7 L-Asparagine + 6 L-Arginine + 2 L-Tryptophan + 8 L-Phenylalanine + 19 L-Lysine + 2 L-Tyrosine + 15 L-Threonine + 19 L-Leucine + 2 L-Histidine + 12 L-Valine + 5 L-Proline + 7 L-Isoleucine | cytoplasm | - | - | -
r_PAS_chr1-1_0498_SP_degradation | 27 H2O + 27 ATP + PAS_chr1-1_0498_sp → 27 H+ + 27 Phosphate + L-Glutamate + 27 ADP + L-Methionine + L-Serine + L-Tryptophan + 2 L-Phenylalanine + L-Lysine + L-Tyrosine + 6 L-Leucine + 3 L-Valine + 2 L-Proline + 2 L-Isoleucine | cytoplasm | - | - | -
r_PAS_chr1-3_0024_subunit_degradation | 655 H2O + 655 ATP + PAS_chr1-3_0024_subunit → 655 H+ + 655 Phosphate + 12 L-Glutamine + 26 L-Glutamate + 655 ADP + 11 L-Methionine + 37 L-Serine + 43 L-Alanine + 29 L-Aspartate + 46 Glycine + 22 L-Asparagine + 13 L-Arginine + 4 L-Tryptophan + 23 L-Phenylalanine + 37 L-Lysine + 12 L-Tyrosine + 37 L-Threonine + 8 L-Cysteine + 45 L-Leucine + 11 L-Histidine + 40 L-Valine + 17 L-Proline + 32 L-Isoleucine | cytoplasm | - | - | -
r_PAS_chr1-3_0052_subunit_degradation | 514 H2O + 514 ATP + PAS_chr1-3_0052_subunit → 514 H+ + 514 Phosphate + 11 L-Glutamine + 29 L-Glutamate + 514 ADP + 17 L-Methionine + 27 L-Serine + 27 L-Alanine + 14 L-Aspartate + 21 Glycine + 21 L-Asparagine + 24 L-Arginine + 2 L-Tryptophan + 11 L-Phenylalanine + 31 L-Lysine + 11 L-Tyrosine + 32 L-Threonine + 12 L-Cysteine + 35 L-Leucine + 10 L-Histidine + 22 L-Valine + 16 L-Proline + 24 L-Isoleucine | cytoplasm | - | - | -
r_PAS_chr1-3_0070_subunit_degradation | 377 H2O + 377 ATP + PAS_chr1-3_0070_subunit → 377 H+ + 377 Phosphate + 9 L-Glutamine + 24 L-Glutamate + 377 ADP + 5 L-Methionine + 16 L-Serine + 13 L-Alanine + 18 L-Aspartate + 18 Glycine + 22 L-Asparagine + 8 L-Arginine + 5 L-Tryptophan + 15 L-Phenylalanine + 26 L-Lysine + 14 L-Tyrosine + 16 L-Threonine + L-Cysteine + 22 L-Leucine + 7 L-Histidine + 20 L-Valine + 14 L-Proline + 18 L-Isoleucine | cytoplasm | - | - | -
r_PAS_chr1-3_0081_SP_degradation | 27 H2O + 27 ATP + PAS_chr1-3_0081_sp → 27 H+ + 27 Phosphate + 27 ADP + L-Methionine + L-Serine + 3 L-Alanine + L-Aspartate + Glycine + L-Asparagine + L-Tryptophan + 3 L-Phenylalanine + 2 L-Tyrosine + 2 L-Threonine + 2 L-Leucine + 3 L-Isoleucine | cytoplasm | - | - | -
r_PAS_chr1-3_0083_subunit_degradation | 2867 H2O + 2867 ATP + PAS_chr1-3_0083_subunit → 2867 H+ + 2867 Phosphate + 86 L-Glutamine + 170 L-Glutamate + 2867 ADP + 43 L-Methionine + 162 L-Serine + 100 L-Alanine + 131 L-Aspartate + 98 Glycine + 131 L-Asparagine + 106 L-Arginine + 28 L-Tryptophan + 109 L-Phenylalanine + 176 L-Lysine + 94 L-Tyrosine + 117 L-Threonine + 38 L-Cysteine + 233 L-Leucine + 44 L-Histidine + 122 L-Valine + 82 L-Proline + 137 L-Isoleucine | cytoplasm | - | - | -
r_PAS_chr1-3_0094_subunit_degradation | 573 H2O + 573 ATP + PAS_chr1-3_0094_subunit → 573 H+ + 573 Phosphate + 11 L-Glutamine + 40 L-Glutamate + 573 ADP + 19 L-Methionine + 26 L-Serine + 49 L-Alanine + 20 L-Aspartate + 27 Glycine + 13 L-Asparagine + 23 L-Arginine + L-Tryptophan + 15 L-Phenylalanine + 38 L-Lysine + 7 L-Tyrosine + 32 L-Threonine + 33 L-Leucine + 2 L-Histidine + 32 L-Valine + 29 L-Proline + 25 L-Isoleucine | cytoplasm | - | - | -
r_PAS_chr1-3_0104_subunit_degradation | 1014 H2O + 1014 ATP + PAS_chr1-3_0104_subunit → 1014 H+ + 1014 Phosphate + 23 L-Glutamine + 42 L-Glutamate + 1014 ADP + 17 L-Methionine + 43 L-Serine + 73 L-Alanine + 49 L-Aspartate + 74 Glycine + 43 L-Asparagine + 31 L-Arginine + 10 L-Tryptophan + 25 L-Phenylalanine + 46 L-Lysine + 25 L-Tyrosine + 51 L-Threonine + 9 L-Cysteine + 64 L-Leucine + 16 L-Histidine + 49 L-Valine + 42 L-Proline + 49 L-Isoleucine | cytoplasm | - | - | -
r_PAS_chr1-3_0117_SP_degradation | 27 H2O + 27 ATP + PAS_chr1-3_0117_sp → 27 H+ + 27 Phosphate + L-Glutamine + 27 ADP + L-Methionine + L-Serine + 2 L-Alanine + L-Aspartate + Glycine + L-Arginine + L-Tryptophan + L-Lysine + 4 L-Tyrosine + L-Leucine + L-Histidine + L-Valine + 2 L-Proline + 2 L-Isoleucine | cytoplasm | - | - | -
r_PAS_chr1-3_0138_SP_degradation | 27 H2O + 27 ATP + PAS_chr1-3_0138_sp → 27 H+ + 27 Phosphate + L-Glutamate + 27 ADP + 2 L-Methionine + 3 L-Serine + L-Alanine + L-Asparagine + 3 L-Arginine + 2 L-Phenylalanine + L-Threonine + 4 L-Leucine + 2 L-Valine + L-Isoleucine | cytoplasm | - | - | -
r_PAS_chr1-3_0153_SP_degradation | 27 H2O + 27 ATP + PAS_chr1-3_0153_sp → 27 H+ + 27 Phosphate + 5 L-Glutamate + 27 ADP + L-Methionine + 4 L-Serine + L-Alanine + 2 L-Aspartate + 3 L-Lysine + 2 L-Threonine + 2 L-Leucine + L-Isoleucine | cytoplasm | - | - | -
r_PAS_chr1-3_0156_SP_degradation | 27 H2O + 27 ATP + PAS_chr1-3_0156_sp → 27 H+ + 27 Phosphate + 27 ADP + L-Methionine + 3 L-Serine + 3 L-Alanine + Glycine + 2 L-Phenylalanine + L-Lysine + 2 L-Tyrosine + L-Threonine + L-Cysteine + 3 L-Leucine + 3 L-Valine | cytoplasm | - | - | -
r_PAS_chr1-3_0185_subunit_degradation | 591 H2O + 591 ATP + PAS_chr1-3_0185_subunit → 591 H+ + 591 Phosphate + 25 L-Glutamine + 42 L-Glutamate + 591 ADP + 11 L-Methionine + 25 L-Serine + 27 L-Alanine + 23 L-Aspartate + 26 Glycine + 18 L-Asparagine + 27 L-Arginine + 8 L-Tryptophan + 12 L-Phenylalanine + 43 L-Lysine + 17 L-Tyrosine + 23 L-Threonine + 3 L-Cysteine + 41 L-Leucine + 20 L-Histidine + 17 L-Valine + 14 L-Proline + 34 L-Isoleucine | cytoplasm | - | - | -
r_PAS_chr1-3_0190_subunit_degradation | 184 H2O + 184 ATP + PAS_chr1-3_0190_subunit → 184 H+ + 184 Phosphate + 7 L-Glutamine + 6 L-Glutamate + 184 ADP + 3 L-Methionine + 12 L-Serine + 5 L-Alanine + 9 L-Aspartate + 5 Glycine + 7 L-Asparagine + 7 L-Arginine + 2 L-Tryptophan + 9 L-Phenylalanine + 12 L-Lysine + 5 L-Tyrosine + 9 L-Threonine + 3 L-Cysteine + 15 L-Leucine + 5 L-Histidine + 8 L-Valine + 6 L-Proline + 8 L-Isoleucine | cytoplasm | - | - | -
r_PAS_chr1-3_0194_subunit_degradation | 552 H2O + 552 ATP + PAS_chr1-3_0194_subunit → 552 H+ + 552 Phosphate + 11 L-Glutamine + 9 L-Glutamate + 552 ADP + 14 L-Methionine + 41 L-Serine + 42 L-Alanine + 11 L-Aspartate + 27 Glycine + 19 L-Asparagine + 21 L-Arginine + 11 L-Tryptophan + 26 L-Phenylalanine + 23 L-Lysine + 18 L-Tyrosine + 25 L-Threonine + 7 L-Cysteine + 42 L-Leucine + 6 L-Histidine + 29 L-Valine + 23 L-Proline + 21 L-Isoleucine | cytoplasm | - | - | -
r_PAS_chr1-3_0206_subunit_degradation | 741 H2O + 741 ATP + PAS_chr1-3_0206_subunit → 741 H+ + 741 Phosphate + 13 L-Glutamine + 21 L-Glutamate + 741 ADP + 19 L-Methionine + 68 L-Serine + 43 L-Alanine + 17 L-Aspartate + 47 Glycine + 13 L-Asparagine + 17 L-Arginine + 8 L-Tryptophan + 30 L-Phenylalanine + 16 L-Lysine + 26 L-Tyrosine + 41 L-Threonine + 14 L-Cysteine + 64 L-Leucine + 7 L-Histidine + 33 L-Valine + 23 L-Proline + 51 L-Isoleucine | cytoplasm | - | - | -
r_PAS_chr1-3_0210_subunit_degradation | 182 H2O + 182 ATP + PAS_chr1-3_0210_subunit → 182 H+ + 182 Phosphate + 5 L-Glutamine + 8 L-Glutamate + 182 ADP + 4 L-Methionine + 8 L-Serine + 5 L-Alanine + 8 L-Aspartate + 9 Glycine + 7 L-Asparagine + 9 L-Arginine + 5 L-Tryptophan + 6 L-Phenylalanine + 12 L-Lysine + 9 L-Tyrosine + 10 L-Threonine + L-Cysteine + 7 L-Leucine + 3 L-Histidine + 11 L-Valine + 11 L-Proline + 3 L-Isoleucine | cytoplasm | - | - | -
r_PAS_chr1-3_0212_SP_degradation | 27 H2O + 27 ATP + PAS_chr1-3_0212_sp → 27 H+ + 27 Phosphate + L-Glutamate + 27 ADP + L-Methionine + 2 L-Serine + Glycine + 2 L-Phenylalanine + 2 L-Threonine + 4 L-Leucine + L-Histidine + 4 L-Valine + L-Proline + 2 L-Isoleucine | cytoplasm | - | - | -
r_PAS_chr1-3_0218_SP_degradation | 27 H2O + 27 ATP + PAS_chr1-3_0218_sp → 27 H+ + 27 Phosphate + L-Glutamate + 27 ADP + L-Methionine + 2 L-Alanine + L-Tryptophan + L-Phenylalanine + 2 L-Lysine + L-Tyrosine + L-Threonine + L-Cysteine + 5 L-Leucine + L-Histidine + L-Valine + 3 L-Isoleucine | cytoplasm | - | - | -
r_PAS_chr1-3_0220_subunit_degradation | 505 H2O + 505 ATP + PAS_chr1-3_0220_subunit → 505 H+ + 505 Phosphate + 11 L-Glutamine + 23 L-Glutamate + 505 ADP + 10 L-Methionine + 29 L-Serine + 22 L-Alanine + 21 L-Aspartate + 19 Glycine + 25 L-Asparagine + 14 L-Arginine + L-Tryptophan + 11 L-Phenylalanine + 32 L-Lysine + 22 L-Tyrosine + 21 L-Threonine + 8 L-Cysteine + 40 L-Leucine + 9 L-Histidine + 26 L-Valine + 20 L-Proline + 26 L-Isoleucine | cytoplasm | - | - | -
r_PAS_chr1-3_0226_SP_degradation | 24 H2O + 24 ATP + PAS_chr1-3_0226_sp → 24 H+ + 24 Phosphate + 24 ADP + 2 L-Methionine + 4 L-Serine + L-Alanine + Glycine + L-Phenylalanine + L-Lysine + 2 L-Cysteine + 5 L-Leucine + L-Valine + L-Isoleucine | cytoplasm | - | - | -
r_PAS_chr1-3_0238_subunit_degradation | 638 H2O + 638 ATP + PAS_chr1-3_0238_subunit → 638 H+ + 638 Phosphate + 19 L-Glutamine + 18 L-Glutamate + 638 ADP + 9 L-Methionine + 41 L-Serine + 14 L-Alanine + 30 L-Aspartate + 19 Glycine + 36 L-Asparagine + 19 L-Arginine + 7 L-Tryptophan + 22 L-Phenylalanine + 40 L-Lysine + 30 L-Tyrosine + 37 L-Threonine + 5 L-Cysteine + 62 L-Leucine + 12 L-Histidine + 25 L-Valine + 23 L-Proline + 24 L-Isoleucine | cytoplasm | - | - | -
r_PAS_chr1-3_0244_subunit_degradation | 631 H2O + 631 ATP + PAS_chr1-3_0244_subunit → 631 H+ + 631 Phosphate + 13 L-Glutamine + 34 L-Glutamate + 631 ADP + 14 L-Methionine + 33 L-Serine + 31 L-Alanine + 38 L-Aspartate + 38 Glycine + 16 L-Asparagine + 30 L-Arginine + 3 L-Tryptophan + 20 L-Phenylalanine + 40 L-Lysine + 18 L-Tyrosine + 21 L-Threonine + 5 L-Cysteine + 43 L-Leucine + 4 L-Histidine + 43 L-Valine + 12 L-Proline + 31 L-Isoleucine | cytoplasm | - | - | -
r_PAS_chr1-3_0248_SP_degradation | 23 H2O + 23 ATP + PAS_chr1-3_0248_sp → 23 H+ + 23 Phosphate + 23 ADP + L-Methionine + 2 L-Serine + L-Alanine + Glycine + L-Lysine + 3 L-Threonine + L-Cysteine + 4 L-Leucine + 2 L-Valine + 2 L-Isoleucine | cytoplasm | - | - | -
r_PAS_chr1-3_0250_subunit_degradation | 461 H2O + 461 ATP + PAS_chr1-3_0250_subunit → 461 H+ + 461 Phosphate + 15 L-Glutamine + 16 L-Glutamate + 461 ADP + 7 L-Methionine + 22 L-Serine + 30 L-Alanine + 11 L-Aspartate + 30 Glycine + 10 L-Asparagine + 28 L-Arginine + L-Tryptophan + 26 L-Phenylalanine + 17 L-Lysine + 17 L-Tyrosine + 17 L-Threonine + L-Cysteine + 35 L-Leucine + 7 L-Histidine + 29 L-Valine + 15 L-Proline + 22 L-Isoleucine | cytoplasm | - | - | -
r_PAS_chr1-3_0251_SP_degradation | 27 H2O + 27 ATP + PAS_chr1-3_0251_sp → 27 H+ + 27 Phosphate + 27 ADP + L-Methionine + L-Serine + 2 L-Alanine + L-Aspartate + Glycine + 2 L-Asparagine + 2 L-Arginine + L-Lysine + 4 L-Tyrosine + 2 L-Leucine + L-Histidine + 3 L-Proline | cytoplasm | - | - | -
r_PAS_chr1-3_0269_subunit_degradation | 614 H2O + 614 ATP + PAS_chr1-3_0269_subunit → 614 H+ + 614 Phosphate + 19 L-Glutamine + 26 L-Glutamate + 614 ADP + 17 L-Methionine + 24 L-Serine + 31 L-Alanine + 26 L-Aspartate + 31 Glycine + 29 L-Asparagine + 25 L-Arginine + 2 L-Tryptophan + 10 L-Phenylalanine + 36 L-Lysine + 21 L-Tyrosine + 26 L-Threonine + 4 L-Cysteine + 47 L-Leucine + 11 L-Histidine + 39 L-Valine + 19 L-Proline + 31 L-Isoleucine | cytoplasm | - | - | -
r_PAS_chr1-3_0271_subunit_degradation | 569 H2O + 569 ATP + PAS_chr1-3_0271_subunit → 569 H+ + 569 Phosphate + 21 L-Glutamine + 27 L-Glutamate + 569 ADP + 14 L-Methionine + 26 L-Serine + 21 L-Alanine + 25 L-Aspartate + 26 Glycine + 22 L-Asparagine + 27 L-Arginine + 4 L-Tryptophan + 18 L-Phenylalanine + 32 L-Lysine + 16 L-Tyrosine + 15 L-Threonine + 8 L-Cysteine + 45 L-Leucine + 13 L-Histidine + 24 L-Valine + 25 L-Proline + 30 L-Isoleucine | cytoplasm | - | - | -
r_PAS_chr1-3_0273_SP_degradation | 27 H2O + 27 ATP + PAS_chr1-3_0273_sp → 27 H+ + 27 Phosphate + 27 ADP + L-Methionine + 2 L-Serine + 5 L-Alanine + L-Aspartate + L-Arginine + L-Threonine + L-Cysteine + 4 L-Leucine + L-Histidine + 2 L-Valine + L-Proline + L-Isoleucine | cytoplasm | - | - | -
r_PAS_chr1-4_0017_SP_degradation | 27 H2O + 27 ATP + PAS_chr1-4_0017_sp → 27 H+ + 27 Phosphate + L-Glutamine + L-Glutamate + 27 ADP + 2 L-Methionine + Glycine + L-Asparagine + 3 L-Phenylalanine + L-Tyrosine + 4 L-Threonine + L-Cysteine + 3 L-Leucine + 2 L-Valine + L-Proline | cytoplasm | - | - | -
r_PAS_chr1-4_0019_subunit_degradation | 711 H2O + 711 ATP + PAS_chr1-4_0019_subunit → 711 H+ + 711 Phosphate + 24 L-Glutamine + 27 L-Glutamate + 711 ADP + 10 L-Methionine + 60 L-Serine + 25 L-Alanine + 21 L-Aspartate + 32 Glycine + 28 L-Asparagine + 38 L-Arginine + 6 L-Tryptophan + 31 L-Phenylalanine + 39 L-Lysine + 25 L-Tyrosine + 23 L-Threonine + 3 L-Cysteine + 45 L-Leucine + 12 L-Histidine + 35 L-Valine + 28 L-Proline + 36 L-Isoleucine | cytoplasm | - | - | -
r_PAS_chr1-4_0039_subunit_degradation | 144 H2O + 144 ATP + PAS_chr1-4_0039_subunit → 144 H+ + 144 Phosphate + 9 L-Glutamate + 144 ADP + 2 L-Methionine + 9 L-Serine + 9 L-Alanine + 6 L-Aspartate + 2 Glycine + 6 L-Asparagine + 10 L-Arginine + L-Tryptophan + 5 L-Phenylalanine + 10 L-Lysine + 4 L-Tyrosine + 3 L-Threonine + L-Cysteine + 5 L-Leucine + 3 L-Histidine + 7 L-Valine + 10 L-Proline + 10 L-Isoleucine | cytoplasm | - | - | -
r_PAS_chr1-4_0050_SP_degradation | 27 H2O + 27 ATP + PAS_chr1-4_0050_sp → 27 H+ + 27 Phosphate + 27 ADP + 2 L-Methionine + 3 L-Serine + L-Alanine + Glycine + L-Arginine + 3 L-Phenylalanine + 2 L-Lysine + 2 L-Threonine + 3 L-Leucine + 3 L-Isoleucine | cytoplasm | - | - | -
r_PAS_chr1-4_0058_subunit_degradation | 890 H2O + 890 ATP + PAS_chr1-4_0058_subunit → 890 H+ + 890 Phosphate + 18 L-Glutamine + 52 L-Glutamate + 890 ADP + 17 L-Methionine + 52 L-Serine + 34 L-Alanine + 35 L-Aspartate + 56 Glycine + 26 L-Asparagine + 30 L-Arginine + 5 L-Tryptophan + 29 L-Phenylalanine + 50 L-Lysine + 35 L-Tyrosine + 33 L-Threonine + 8 L-Cysteine + 62 L-Leucine + 20 L-Histidine + 51 L-Valine + 35 L-Proline + 38 L-Isoleucine | cytoplasm | - | - | -
r_PAS_chr1-4_0071_subunit_degradation | 289 H2O + 289 ATP + PAS_chr1-4_0071_subunit → 289 H+ + 289 Phosphate + 10 L-Glutamine + 16 L-Glutamate + 289 ADP + 2 L-Methionine + 22 L-Serine + 15 L-Alanine + 8 L-Aspartate + 14 Glycine + 15 L-Asparagine + 7 L-Arginine + 6 L-Tryptophan + 9 L-Phenylalanine + 18 L-Lysine + 9 L-Tyrosine + 10 L-Threonine + 21 L-Leucine + 7 L-Histidine + 15 L-Valine + 9 L-Proline + 11 L-Isoleucine | cytoplasm | - | - | -
r_PAS_chr1-4_0090_SP_degradation | 27 H2O + 27 ATP + PAS_chr1-4_0090_sp → 27 H+ + 27 Phosphate + L-Glutamate + 27 ADP + L-Methionine + 7 L-Serine + 4 L-Aspartate + 2 Glycine + L-Asparagine + L-Phenylalanine + L-Lysine + L-Leucine + 2 L-Isoleucine | cytoplasm | - | - | -
r_PAS_chr1-4_0093_SP_degradation | 27 H2O + 27 ATP + PAS_chr1-4_0093_sp → 27 H+ + 27 Phosphate + 2 L-Glutamate + 27 ADP + L-Methionine + 4 L-Serine + L-Aspartate + Glycine + L-Asparagine + L-Phenylalanine + 6 L-Lysine + 2 L-Tyrosine + L-Leucine + L-Valine | cytoplasm | - | - | -
r_PAS_chr1-4_0104_subunit_degradation | 586 H2O + 586 ATP + PAS_chr1-4_0104_subunit → 586 H+ + 586 Phosphate + 23 L-Glutamine + 29 L-Glutamate + 586 ADP + 9 L-Methionine + 41 L-Serine + 25 L-Alanine + 23 L-Aspartate + 17 Glycine + 37 L-Asparagine + 25 L-Arginine + 2 L-Tryptophan + 21 L-Phenylalanine + 28 L-Lysine + 17 L-Tyrosine + 21 L-Threonine + 9 L-Cysteine + 50 L-Leucine + 6 L-Histidine + 25 L-Valine + 18 L-Proline + 26 L-Isoleucine | cytoplasm | - | - | -
r_PAS_chr1-4_0124_subunit_degradation | 559 H2O + 559 ATP + PAS_chr1-4_0124_subunit → 559 H+ + 559 Phosphate + 13 L-Glutamine + 16 L-Glutamate + 559 ADP + 8 L-Methionine + 46 L-Serine + 13 L-Alanine + 21 L-Aspartate + 29 Glycine + 20 L-Asparagine + 18 L-Arginine + 4 L-Tryptophan + 16 L-Phenylalanine + 26 L-Lysine + 8 L-Tyrosine + 32 L-Threonine + 6 L-Cysteine + 41 L-Leucine + 20 L-Histidine + 33 L-Valine + 25 L-Proline + 36 L-Isoleucine | cytoplasm | - | - | -
r_PAS_chr1-4_0149_SP_degradation | 36 H2O + 36 ATP + PAS_chr1-4_0149_sp → 36 H+ + 36 Phosphate + L-Glutamine + L-Glutamate + 36 ADP + L-Methionine + 4 L-Serine + L-Alanine + L-Aspartate + Glycine + L-Asparagine + L-Tryptophan + 3 L-Threonine + L-Cysteine + 3 L-Leucine + L-Histidine + 2 L-Valine + 6 L-Isoleucine | cytoplasm | - | - | -
r_PAS_chr1-4_0187_SP_degradation | 27 H2O + 27 ATP + PAS_chr1-4_0187_sp → 27 H+ + 27 Phosphate + 3 L-Glutamine + 27 ADP + 2 L-Methionine + L-Serine + 2 L-Alanine + 2 L-Asparagine + L-Arginine + L-Phenylalanine + L-Threonine + 5 L-Leucine + 2 L-Valine + L-Isoleucine | cytoplasm | - | - | -
r_PAS_chr1-4_0207_subunit_degradation | 211 H2O + 211 ATP + PAS_chr1-4_0207_subunit → 211 H+ + 211 Phosphate + 12 L-Glutamine + 17 L-Glutamate + 211 ADP + 6 L-Methionine + 12 L-Serine + 13 L-Alanine + 8 L-Aspartate + 8 Glycine + 4 L-Asparagine + 9 L-Arginine + L-Tryptophan + 7 L-Phenylalanine + 9 L-Lysine + 4 L-Tyrosine + 9 L-Threonine + 2 L-Cysteine + 13 L-Leucine + L-Histidine + 10 L-Valine + 11 L-Proline + 8 L-Isoleucine | cytoplasm | - | - | -
r_PAS_chr1-4_0212_subunit_degradation | 661 H2O + 661 ATP + PAS_chr1-4_0212_subunit → 661 H+ + 661 Phosphate + 19 L-Glutamine + 47 L-Glutamate + 661 ADP + 16 L-Methionine + 28 L-Serine + 32 L-Alanine + 29 L-Aspartate + 31 Glycine + 31 L-Asparagine + 33 L-Arginine + 5 L-Tryptophan + 23 L-Phenylalanine + 43 L-Lysine + 14 L-Tyrosine + 25 L-Threonine + 5 L-Cysteine + 30 L-Leucine + 11 L-Histidine + 24 L-Valine + 29 L-Proline + 35 L-Isoleucine | cytoplasm | - | - | -
r_PAS_chr1-4_0215_subunit_degradation | 767 H2O + 767 ATP + PAS_chr1-4_0215_subunit → 767 H+ + 767 Phosphate + 18 L-Glutamine + 33 L-Glutamate + 767 ADP + 12 L-Methionine + 47 L-Serine + 25 L-Alanine + 40 L-Aspartate + 25 Glycine + 39 L-Asparagine + 31 L-Arginine + 5 L-Tryptophan + 22 L-Phenylalanine + 52 L-Lysine + 23 L-Tyrosine + 33 L-Threonine + 5 L-Cysteine + 71 L-Leucine + 9 L-Histidine + 36 L-Valine + 21 L-Proline + 44 L-Isoleucine | cytoplasm | - | - | -
r_PAS_chr1-4_0233_SP_degradation | 27 H2O + 27 ATP + PAS_chr1-4_0233_sp → 27 H+ + 27 Phosphate + L-Glutamine + 27 ADP + L-Methionine + 2 L-Serine + L-Alanine + 4 L-Aspartate + 5 L-Asparagine + L-Arginine + L-Tryptophan + L-Phenylalanine + L-Lysine + 2 L-Leucine + L-Proline | cytoplasm | - | - | -
r_PAS_chr1-4_0243_subunit_degradation | 721 H2O + 721 ATP + PAS_chr1-4_0243_subunit → 721 H+ + 721 Phosphate + 15 L-Glutamine + 32 L-Glutamate + 721 ADP + 11 L-Methionine + 37 L-Serine + 55 L-Alanine + 32 L-Aspartate + 38 Glycine + 21 L-Asparagine + 34 L-Arginine + L-Tryptophan + 28 L-Phenylalanine + 31 L-Lysine + 17 L-Tyrosine + 26 L-Threonine + 3 L-Cysteine + 50 L-Leucine + 16 L-Histidine + 49 L-Valine + 27 L-Proline + 33 L-Isoleucine | cytoplasm | - | - | -
r_PAS_chr1-4_0247_subunit_degradation | 475 H2O + 475 ATP + PAS_chr1-4_0247_subunit → 475 H+ + 475 Phosphate + 5 L-Glutamine + 28 L-Glutamate + 475 ADP + 9 L-Methionine + 19 L-Serine + 24 L-Alanine + 19 L-Aspartate + 27 Glycine + 19 L-Asparagine + 27 L-Arginine + 4 L-Tryptophan + 12 L-Phenylalanine + 27 L-Lysine + 4 L-Tyrosine + 21 L-Threonine + 7 L-Cysteine + 35 L-Leucine + 7 L-Histidine + 31 L-Valine + 21 L-Proline + 21 L-Isoleucine | cytoplasm | - | - | -
r_PAS_chr1-4_0254_subunit_degradation | 492 H2O + 492 ATP + PAS_chr1-4_0254_subunit → 492 H+ + 492 Phosphate + 21 L-Glutamine + 40 L-Glutamate + 492 ADP + 5 L-Methionine + 36 L-Serine + 26 L-Alanine + 21 L-Aspartate + 21 Glycine + 11 L-Asparagine + 10 L-Arginine + L-Tryptophan + 11 L-Phenylalanine + 40 L-Lysine + 6 L-Tyrosine + 17 L-Threonine + L-Cysteine + 43 L-Leucine + 4 L-Histidine + 20 L-Valine + 25 L-Proline + 21 L-Isoleucine | cytoplasm | - | - | -
r_PAS_chr1-4_0274_SP_degradation | 27 H2O + 27 ATP + PAS_chr1-4_0274_sp → 27 H+ + 27 Phosphate + L-Glutamate + 27 ADP + 2 L-Methionine + 3 L-Alanine + 3 Glycine + 3 L-Phenylalanine + L-Tyrosine + L-Cysteine + 2 L-Leucine + 2 L-Proline + 3 L-Isoleucine | cytoplasm | - | - | -
r_PAS_chr1-4_0287_subunit_degradation | 938 H2O + 938 ATP + PAS_chr1-4_0287_subunit → 938 H+ + 938 Phosphate + 41 L-Glutamine + 70 L-Glutamate + 938 ADP + 13 L-Methionine + 56 L-Serine + 40 L-Alanine + 41 L-Aspartate + 34 Glycine + 43 L-Asparagine + 44 L-Arginine + 10 L-Tryptophan + 18 L-Phenylalanine + 78 L-Lysine + 27 L-Tyrosine + 30 L-Threonine + 17 L-Cysteine + 50 L-Leucine + 11 L-Histidine + 35 L-Valine + 22 L-Proline + 43 L-Isoleucine | cytoplasm | - | - | -
r_PAS_chr1-4_0299_subunit_degradation | 739 H2O + 739 ATP + PAS_chr1-4_0299_subunit → 739 H+ + 739 Phosphate + 18 L-Glutamine + 31 L-Glutamate + 739 ADP + 6 L-Methionine + 42 L-Serine + 43 L-Alanine + 28 L-Aspartate + 39 Glycine + 16 L-Asparagine + 31 L-Arginine + 8 L-Tryptophan + 18 L-Phenylalanine + 35 L-Lysine + 21 L-Tyrosine + 48 L-Threonine + 3 L-Cysteine + 56 L-Leucine + 9 L-Histidine + 47 L-Valine + 35 L-Proline + 36 L-Isoleucine | cytoplasm | - | - | -
r_PAS_chr1-4_0304_subunit_degradation | 522 H2O + 522 ATP + PAS_chr1-4_0304_subunit → 522 H+ + 522 Phosphate + 10 L-Glutamine + 23 L-Glutamate + 522 ADP + 4 L-Methionine + 26 L-Serine + 56 L-Alanine + 19 L-Aspartate + 40 Glycine + 20 L-Asparagine + 11 L-Arginine + L-Tryptophan + 13 L-Phenylalanine + 27 L-Lysine + 7 L-Tyrosine + 18 L-Threonine + 5 L-Cysteine + 33 L-Leucine + 8 L-Histidine + 36 L-Valine + 18 L-Proline + 28 L-Isoleucine | cytoplasm | - | - | -
r_PAS_chr1-4_0313_subunit_degradation | 120 H2O + 120 ATP + PAS_chr1-4_0313_subunit → 120 H+ + 120 Phosphate + 3 L-Glutamine + 5 L-Glutamate + 120 ADP + 3 L-Methionine + 5 L-Serine + 8 L-Alanine + L-Aspartate + 9 Glycine + 5 L-Asparagine + 6 L-Arginine + 5 L-Tryptophan + 2 L-Phenylalanine + 5 L-Lysine + 7 L-Tyrosine + 5 L-Threonine + 4 L-Leucine + L-Histidine + 8 L-Valine + 5 L-Proline + 7 L-Isoleucine | cytoplasm | - | - | -
r_PAS_chr1-4_0324_subunit_degradation | 1514 H2O + 1514 ATP + PAS_chr1-4_0324_subunit → 1514 H+ + 1514 Phosphate + 46 L-Glutamine + 64 L-Glutamate + 1514 ADP + 34 L-Methionine + 73 L-Serine + 54 L-Alanine + 74 L-Aspartate + 94 Glycine + 59 L-Asparagine + 68 L-Arginine + 10 L-Tryptophan + 48 L-Phenylalanine + 69 L-Lysine + 43 L-Tyrosine + 69 L-Threonine + 18 L-Cysteine + 101 L-Leucine + 28 L-Histidine + 84 L-Valine + 60 L-Proline + 70 L-Isoleucine | cytoplasm | - | - | -
r_PAS_chr1-4_0325_SP_degradation | 27 H2O + 27 ATP + PAS_chr1-4_0325_sp → 27 H+ + 27 Phosphate + 4 L-Glutamate + 27 ADP + L-Methionine + 3 L-Serine + 2 L-Alanine + Glycine + 3 L-Asparagine + L-Phenylalanine + 2 L-Threonine + L-Leucine + 3 L-Proline | cytoplasm | - | - | -
r_PAS_chr1-4_0359_subunit_degradation | 146 H2O + 146 ATP + PAS_chr1-4_0359_subunit → 146 H+ + 146 Phosphate + 5 L-Glutamine + 10 L-Glutamate + 146 ADP + 4 L-Methionine + 7 L-Serine + 2 L-Alanine + 10 L-Aspartate + 3 Glycine + 9 L-Asparagine + 8 L-Arginine + 4 L-Phenylalanine + 7 L-Lysine + 5 L-Tyrosine + 8 L-Threonine + 7 L-Cysteine + 9 L-Leucine + 2 L-Histidine + 5 L-Valine + 5 L-Proline + 4 L-Isoleucine | cytoplasm | - | - | -
r_PAS_chr1-4_0371_subunit_degradation | 174 H2O + 174 ATP + PAS_chr1-4_0371_subunit → 174 H+ + 174 Phosphate + 5 L-Glutamine + 19 L-Glutamate + 174 ADP + 3 L-Methionine + 4 L-Serine + 9 L-Alanine + 5 L-Aspartate + 6 Glycine + 6 L-Asparagine + 5 L-Arginine + 3 L-Tryptophan + 4 L-Phenylalanine + 14 L-Lysine + 5 L-Tyrosine + 9 L-Threonine + 15 L-Leucine + L-Histidine + 5 L-Valine + 6 L-Proline + 11 L-Isoleucine | cytoplasm | - | - | -
r_PAS_chr1-4_0381_SP_degradation | 27 H2O + 27 ATP + PAS_chr1-4_0381_sp → 27 H+ + 27 Phosphate + L-Glutamine + 2 L-Glutamate + 27 ADP + L-Methionine + 7 L-Serine + L-Alanine + L-Aspartate + Glycine + 2 L-Asparagine + L-Arginine + L-Tyrosine + L-Proline + 2 L-Isoleucine | cytoplasm | - | - | -
r_PAS_chr1-4_0394_SP_degradation | 27 H2O + 27 ATP + PAS_chr1-4_0394_sp → 27 H+ + 27 Phosphate + 2 L-Glutamate + 27 ADP + L-Methionine + 4 L-Serine + L-Aspartate + 4 Glycine + L-Asparagine + 2 L-Tyrosine + 2 L-Threonine + 2 L-Leucine + 2 L-Proline | cytoplasm | - | - | -
r_PAS_chr1-4_0420_subunit_degradation | 382 H2O + 382 ATP + PAS_chr1-4_0420_subunit → 382 H+ + 382 Phosphate + 18 L-Glutamine + 12 L-Glutamate + 382 ADP + 4 L-Methionine + 16 L-Serine + 27 L-Alanine + 8 L-Aspartate + 31 Glycine + 7 L-Asparagine + 15 L-Arginine + 7 L-Tryptophan + 14 L-Phenylalanine + 15 L-Lysine + 11 L-Tyrosine + 22 L-Threonine + 2 L-Cysteine + 35 L-Leucine + 5 L-Histidine + 20 L-Valine + 11 L-Proline + 15 L-Isoleucine | cytoplasm | - | - | -
r_PAS_chr1-4_0421_subunit_degradation | 578 H2O + 578 ATP + PAS_chr1-4_0421_subunit → 578 H+ + 578 Phosphate + 17 L-Glutamine + 24 L-Glutamate + 578 ADP + 8 L-Methionine + 31 L-Serine + 37 L-Alanine + 34 L-Aspartate + 27 Glycine + 24 L-Asparagine + 20 L-Arginine + L-Tryptophan + 20 L-Phenylalanine + 27 L-Lysine + 10 L-Tyrosine + 28 L-Threonine + 9 L-Cysteine + 32 L-Leucine + 13 L-Histidine + 32 L-Valine + 16 L-Proline + 36 L-Isoleucine | cytoplasm | - | - | -
r_PAS_chr1-4_0423_subunit_degradation | 474 H2O + 474 ATP + PAS_chr1-4_0423_subunit → 474 H+ + 474 Phosphate + 11 L-Glutamine + 23 L-Glutamate + 474 ADP + 11 L-Methionine + 40 L-Serine + 27 L-Alanine + 11 L-Aspartate + 28 Glycine + 13 L-Asparagine + 21 L-Arginine + 6 L-Tryptophan + 15 L-Phenylalanine + 24 L-Lysine + 13 L-Tyrosine + 20 L-Threonine + 3 L-Cysteine + 34 L-Leucine + 5 L-Histidine + 22 L-Valine + 13 L-Proline + 26 L-Isoleucine | cytoplasm | - | - | -
r_PAS_chr1-4_0425_subunit_degradation | 542 H2O + 542 ATP + PAS_chr1-4_0425_subunit → 542 H+ + 542 Phosphate + 10 L-Glutamine + 30 L-Glutamate + 542 ADP + 10 L-Methionine + 26 L-Serine + 32 L-Alanine + 25 L-Aspartate + 25 Glycine + 20 L-Asparagine + 27 L-Arginine + 4 L-Tryptophan + 12 L-Phenylalanine + 37 L-Lysine + 7 L-Tyrosine + 30 L-Threonine + 9 L-Cysteine + 45 L-Leucine + 9 L-Histidine + 25 L-Valine + 22 L-Proline + 13 L-Isoleucine | cytoplasm | - | - | -
r_PAS_chr1-4_0426_SP_degradation | 26 H2O + 26 ATP + PAS_chr1-4_0426_sp → 26 H+ + 26 Phosphate + L-Glutamine + 26 ADP + L-Methionine + 3 L-Serine + 4 L-Alanine + L-Asparagine + L-Phenylalanine + L-Lysine + L-Threonine + 2 L-Leucine + 2 L-Valine + 3 L-Isoleucine | cytoplasm | - | - | -
r_PAS_chr1-4_0441_SP_degradation | 24 H2O + 24 ATP + PAS_chr1-4_0441_sp → 24 H+ + 24 Phosphate + L-Glutamine + 24 ADP + L-Methionine + L-Serine + 2 L-Asparagine + 2 L-Arginine + 5 L-Leucine + 3 L-Valine + 2 L-Proline + 2 L-Isoleucine | cytoplasm | - | - | -
r_PAS_chr1-4_0445_subunit_degradation | 209 H2O + 209 ATP + PAS_chr1-4_0445_subunit → 209 H+ + 209 Phosphate + 5 L-Glutamine + 16 L-Glutamate + 209 ADP + 3 L-Methionine + 17 L-Serine + 24 L-Alanine + 6 L-Aspartate + 8 Glycine + 7 L-Asparagine + 5 L-Arginine + 4 L-Phenylalanine + 10 L-Lysine + 2 L-Tyrosine + 6 L-Threonine + 15 L-Leucine + 2 L-Histidine + 16 L-Valine + 5 L-Proline + 11 L-Isoleucine | cytoplasm | - | - | -
r_PAS_chr1-4_0448_SP_degradation | 27 H2O + 27 ATP + PAS_chr1-4_0448_sp → 27 H+ + 27 Phosphate + L-Glutamine + 27 ADP + L-Methionine + L-Serine + 2 L-Alanine + 2 Glycine + L-Phenylalanine + L-Lysine + 4 L-Threonine + 4 L-Leucine + 4 L-Valine | cytoplasm | - | - | -
r_PAS_chr1-4_0458_subunit_degradation | 790 H2O + 790 ATP + PAS_chr1-4_0458_subunit → 790 H+ + 790 Phosphate + 20 L-Glutamine + 35 L-Glutamate + 790 ADP + 24 L-Methionine + 45 L-Serine + 47 L-Alanine + 34 L-Aspartate + 60 Glycine + 24 L-Asparagine + 23 L-Arginine + 3 L-Tryptophan + 22 L-Phenylalanine + 44 L-Lysine + 17 L-Tyrosine + 35 L-Threonine + 13 L-Cysteine + 45 L-Leucine + 12 L-Histidine + 35 L-Valine + 28 L-Proline + 43 L-Isoleucine | cytoplasm | - | - | -
r_PAS_chr1-4_0459_subunit_degradation | 555 H2O + 555 ATP + PAS_chr1-4_0459_subunit → 555 H+ + 555 Phosphate + 23 L-Glutamine + 29 L-Glutamate + 555 ADP + 12 L-Methionine + 41 L-Serine + 11 L-Alanine + 20 L-Aspartate + 19 Glycine + 33 L-Asparagine + 17 L-Arginine + 6 L-Tryptophan + 20 L-Phenylalanine + 21 L-Lysine + 17 L-Tyrosine + 22 L-Threonine + 3 L-Cysteine + 61 L-Leucine + 8 L-Histidine + 23 L-Valine + 15 L-Proline + 27 L-Isoleucine | cytoplasm | - | - | -
r_PAS_chr1-4_0465_subunit_degradation | 375 H2O + 375 ATP + PAS_chr1-4_0465_subunit → 375 H+ + 375 Phosphate + 6 L-Glutamine + 20 L-Glutamate + 375 ADP + 7 L-Methionine + 28 L-Serine + 33 L-Alanine + 16 L-Aspartate + 13 Glycine + 17 L-Asparagine + 15 L-Arginine + 9 L-Phenylalanine + 22 L-Lysine + 9 L-Tyrosine + 20 L-Threonine + L-Cysteine + 25 L-Leucine + 3 L-Histidine + 18 L-Valine + 6 L-Proline + 22 L-Isoleucine | cytoplasm | - | - | -
r_PAS_chr1-4_0468_subunit_degradation | 651 H2O + 651 ATP + PAS_chr1-4_0468_subunit → 651 H+ + 651 Phosphate + 18 L-Glutamine + 36 L-Glutamate + 651 ADP + 9 L-Methionine + 41 L-Serine + 33 L-Alanine + 25 L-Aspartate + 36 Glycine + 27 L-Asparagine + 27 L-Arginine + 5 L-Tryptophan + 23 L-Phenylalanine + 27 L-Lysine + 25 L-Tyrosine + 28 L-Threonine + 9 L-Cysteine + 38 L-Leucine + 12 L-Histidine + 41 L-Valine + 19 L-Proline + 23 L-Isoleucine | cytoplasm | - | - | -
r_PAS_chr1-4_0470_SP_degradation | 27 H2O + 27 ATP + PAS_chr1-4_0470_sp → 27 H+ + 27 Phosphate + 27 ADP + L-Methionine + 2 L-Serine + L-Aspartate + L-Asparagine + L-Tryptophan + 2 L-Phenylalanine + 2 L-Lysine + 3 L-Tyrosine + L-Cysteine + 3 L-Leucine + 2 L-Valine + 2 L-Proline | cytoplasm | - | - | -
r_PAS_chr1-4_0475_SP_degradation | 27 H2O + 27 ATP + PAS_chr1-4_0475_sp → 27 H+ + 27 Phosphate + 27 ADP + L-Methionine + 5 L-Serine + L-Alanine + Glycine + L-Asparagine + L-Arginine + L-Threonine + L-Cysteine + 3 L-Leucine + L-Histidine + 2 L-Valine + 3 L-Isoleucine | cytoplasm | - | - | -
r_PAS_chr1-4_0487_subunit_degradation | 230 H2O + 230 ATP + PAS_chr1-4_0487_subunit → 230 H+ + 230 Phosphate + 7 L-Glutamine + 5 L-Glutamate + 230 ADP + 2 L-Methionine + 14 L-Serine + 18 L-Alanine + 4 L-Aspartate + 14 Glycine + 4 L-Asparagine + 11 L-Arginine + 2 L-Tryptophan + 8 L-Phenylalanine + 6 L-Lysine + 11 L-Tyrosine + 12 L-Threonine + L-Cysteine + 23 L-Leucine + 5 L-Histidine + 14 L-Valine + 7 L-Proline + 10 L-Isoleucine | cytoplasm | - | - | -
r_PAS_chr1-4_0514_subunit_degradation | 989 H2O + 989 ATP + PAS_chr1-4_0514_subunit → 989 H+ + 989 Phosphate + 46 L-Glutamine + 53 L-Glutamate + 989 ADP + 10 L-Methionine + 58 L-Serine + 43 L-Alanine + 51 L-Aspartate + 35 Glycine + 51 L-Asparagine + 34 L-Arginine + 15 L-Tryptophan + 37 L-Phenylalanine + 65 L-Lysine + 26 L-Tyrosine + 39 L-Threonine + 5 L-Cysteine + 68 L-Leucine + 14 L-Histidine + 40 L-Valine + 26 L-Proline + 46 L-Isoleucine | cytoplasm | - | - | -